Pathway: Ether lipid metabolism - Burkholderia vietnamiensis LMG 10929
KEGG pathway bve00565
Organism: Burkholderia vietnamiensis LMG 10929 (Prokaryotes > Bacteria > Betaproteobacteria > Burkholderia)
Derived from the reference map by orthology, which does not show that the pathway is active here.
Class: Metabolism > Lipid metabolism

Reactions:
  O-1-Alk-1-enyl-2-acyl-sn-glycero-3-phosphoethanolamine => 1-Alkenyl-2-acylglycerol. O-1-Alk-1-enyl-2-acyl-sn-glycero-3-phosphoethanolamine + H2O <=> 1-Alkenyl-2-acylglycerol + Ethanolamine phosphate (R07381, EC 3.1.4.3). Catalysed by phospholipase C: AK36_2762, AK36_3071, AK36_4040, AK36_956.
